Cell Envelope Biosynthesis, Cellulose Metabolism in an organism or community that the file does not name
Subsystem of SRR9222422.asm1 (Gibbons-Lab/2021_microbiome_course_data), a genome-scale metabolic model of an organism or community that the file does not name. It holds 3 reactions and 1 gene.
The model file names no subsystems; reactions are grouped by the subsystem or pathway that their identifiers have in BiGG, VMH, KEGG or MetaCyc, so a group may be only a fragment of its pathway.

1. Cellulose synthase  UDP forming
   H2O [cytosol] + 4 UDPglucose [cytosol] => Cellulose (n=4 repeating units) [periplasm] + 4 H+ [cytosol] + 4 UDP [cytosol]

2. Endo 1 4 D glucanase cellolose
   Cellulose (n=4 repeating units) + H2O => 2 Cellobiose  (periplasm)

3. Beta glucosidase  periplasmic
   Cellobiose + H2O => 2 D-Glucose  (periplasm)
   Genes: k79_87_146